# Pentose phosphate pathway - Xanthomonas citri pv. citri mf20
KEGG pathway xcf00030
Organism: Xanthomonas citri pv. citri mf20 (Prokaryotes > Bacteria > other Gammaproteobacteria > Xanthomonas)
The steps and any description are KEGG's general ones. This genome's genes are matched to them by orthology.
Class: Metabolism > Carbohydrate metabolism

The pentose phosphate pathway is a process of glucose turnover that produces NADPH as reducing equivalents and pentoses as essential parts of nucleotides. There are two different phases in the pathway. One is irreversible oxidative phase in which glucose-6P is converted to ribulose-5P by oxidative decarboxylation, and NADPH is generated. The other is reversible non-oxidative phase in which phosphorylated sugars are interconverted to generate xylulose-5P, ribulose-5P, and ribose-5P. Phosphoribosyl pyrophosphate (PRPP) formed from ribose-5P is an activated compound used in the biosynthesis of histidine and purine/pyrimidine nucleotides. This pathway map also shows the Entner-Doudoroff pathway where 6-P-gluconate is dehydrated and then cleaved into pyruvate and glyceraldehyde-3P.

## Pentose phosphate pathway (Pentose phosphate cycle) (module M00004, complete in this genome)
1) beta-D-Glucose 6-phosphate => D-Glucono-1,5-lactone 6-phosphate. beta-D-Glucose 6-phosphate + NADP+ <=> D-Glucono-1,5-lactone 6-phosphate + NADPH + H+ (R02736, EC 1.1.1.363, 1.1.1.49). Catalysed by glucose-6-phosphate 1-dehydrogenase: J172_02221, J172_04249. Alternatively: beta-D-Glucose 6-phosphate + NAD+ <=> D-Glucono-1,5-lactone 6-phosphate + NADH + H+ (R10907, EC 1.1.1.363). Catalysed by glucose-6-phosphate 1-dehydrogenase: J172_02221, J172_04249.
2) D-Glucono-1,5-lactone 6-phosphate => 6-Phospho-D-gluconate. D-Glucono-1,5-lactone 6-phosphate + H2O <=> 6-Phospho-D-gluconate (R02035, EC 3.1.1.31). Catalysed by 6-phosphogluconolactonase: J172_02219.
3) 6-Phospho-D-gluconate => D-Ribulose 5-phosphate. 6-Phospho-D-gluconate + NADP+ <=> D-Ribulose 5-phosphate + CO2 + NADPH + H+ (R01528, EC 1.1.1.44). Catalysed by 6-phosphogluconate dehydrogenase: J172_00792. Alternatively: 6-Phospho-D-gluconate + NAD+ <=> D-Ribulose 5-phosphate + CO2 + NADH + H+ (R10221, EC 1.1.1.343). Catalysed by 6-phosphogluconate dehydrogenase: J172_00792.
4) D-Ribulose 5-phosphate <=> D-Xylulose 5-phosphate (R01529, EC 5.1.3.1). Catalysed by ribulose-phosphate 3-epimerase: J172_00587.
5) From the product of step 3: D-Ribulose 5-phosphate <=> D-Ribose 5-phosphate. D-Ribose 5-phosphate <=> D-Ribulose 5-phosphate (R01056, EC 5.3.1.6). Catalysed by ribose 5-phosphate isomerase A: J172_03588; ribose 5-phosphate isomerase B: J172_00277.
6) D-Ribose 5-phosphate + D-Xylulose 5-phosphate <=> Sedoheptulose 7-phosphate + D-Glyceraldehyde 3-phosphate. Sedoheptulose 7-phosphate + D-Glyceraldehyde 3-phosphate <=> D-Ribose 5-phosphate + D-Xylulose 5-phosphate (R01641, EC 2.2.1.1). Catalysed by transketolase: J172_03546.
7) Sedoheptulose 7-phosphate + D-Glyceraldehyde 3-phosphate <=> D-Erythrose 4-phosphate + D-Fructose 6-phosphate (R08575, EC 2.2.1.2). Catalysed by transaldolase: J172_01020.
8) D-Erythrose 4-phosphate + D-Xylulose 5-phosphate <=> D-Fructose 6-phosphate + D-Glyceraldehyde 3-phosphate. D-Fructose 6-phosphate + D-Glyceraldehyde 3-phosphate <=> D-Erythrose 4-phosphate + D-Xylulose 5-phosphate (R01067, EC 2.2.1.1). Catalysed by transketolase: J172_03546.
9) D-Fructose 6-phosphate <=> alpha-D-Glucose 6-phosphate. alpha-D-Glucose 6-phosphate <=> D-Fructose 6-phosphate (R13199, EC 5.3.1.9). Catalysed by glucose-6-phosphate isomerase: J172_01936.
10) alpha-D-Glucose 6-phosphate <=> beta-D-Glucose 6-phosphate (R02739, EC 5.3.1.9). Catalysed by glucose-6-phosphate isomerase: J172_01936.

## Entner-Doudoroff pathway, glucose-6P => glyceraldehyde-3P + pyruvate (module M00008, complete in this genome)
1) beta-D-Glucose 6-phosphate => D-Glucono-1,5-lactone 6-phosphate. Reaction R02736 (J172_02221, J172_04249), as in step 1 of module M00004.
2) D-Glucono-1,5-lactone 6-phosphate => 6-Phospho-D-gluconate. Reaction R02035 (J172_02219), as in step 2 of module M00004.
3) 6-Phospho-D-gluconate => 2-Dehydro-3-deoxy-6-phospho-D-gluconate. 6-Phospho-D-gluconate <=> 2-Dehydro-3-deoxy-6-phospho-D-gluconate + H2O (R02036, EC 4.2.1.12). Catalysed by phosphogluconate dehydratase: J172_02218.
4) 2-Dehydro-3-deoxy-6-phospho-D-gluconate <=> D-Glyceraldehyde 3-phosphate + Pyruvate (R05605, EC 4.1.2.14). Catalysed by 2-dehydro-3-deoxyphosphogluconate aldolase / (4S)-4-hydroxy-2-oxoglutarate aldolase: J172_02217.

## Further reactions
* D-Fructose 6-phosphate => D-Fructose 1,6-bisphosphate. ATP + D-Fructose 6-phosphate <=> ADP + D-Fructose 1,6-bisphosphate (R00756, EC 2.7.1.11). Catalysed by ATP-dependent phosphofructokinase / diphosphate-dependent phosphofructokinase: J172_03613.
* D-Fructose 1,6-bisphosphate <=> D-Glyceraldehyde 3-phosphate. D-Fructose 1,6-bisphosphate <=> Glycerone phosphate + D-Glyceraldehyde 3-phosphate (R01068, EC 4.1.2.13). Catalysed by fructose-bisphosphate aldolase, class I: J172_03518.
* D-Ribose 5-phosphate <=> 5-Phospho-alpha-D-ribose 1-diphosphate. ATP + D-Ribose 5-phosphate <=> AMP + 5-Phospho-alpha-D-ribose 1-diphosphate (R01049, EC 2.7.6.1). Catalysed by ribose-phosphate pyrophosphokinase: J172_01067.
* 2-Dehydro-3-deoxy-D-gluconate => 2-Dehydro-3-deoxy-6-phospho-D-gluconate. ATP + 2-Dehydro-3-deoxy-D-gluconate <=> ADP + 2-Dehydro-3-deoxy-6-phospho-D-gluconate (R01541, EC 2.7.1.45). Catalysed by 2-dehydro-3-deoxygluconokinase: J172_00249.
* D-Fructose 6-phosphate <=> D-Fructose 1,6-bisphosphate. Diphosphate + D-Fructose 6-phosphate <=> Orthophosphate + D-Fructose 1,6-bisphosphate (R00764, EC 2.7.1.90). Catalysed by ATP-dependent phosphofructokinase / diphosphate-dependent phosphofructokinase: J172_03613.
* D-Fructose 1,6-bisphosphate => D-Fructose 6-phosphate. D-Fructose 1,6-bisphosphate + H2O <=> D-Fructose 6-phosphate + Orthophosphate (R00762, EC 3.1.3.11). Catalysed by fructose-1,6-bisphosphatase I: J172_00229.
* alpha-D-Glucose 6-phosphate <=> beta-D-Fructose 6-phosphate (R02740, EC 5.3.1.9). Catalysed by glucose-6-phosphate isomerase: J172_01936.
* D-Gluconic acid => 6-Phospho-D-gluconate. ATP + D-Gluconic acid <=> ADP + 6-Phospho-D-gluconate (R01737, EC 2.7.1.12). Catalysed by gluconokinase: J172_04370.
* D-Gluconic acid <=> 2-Keto-D-gluconic acid. D-Gluconic acid + NADP+ <=> 2-Keto-D-gluconic acid + NADPH + H+ (R01739, EC 1.1.1.215). Catalysed by glyoxylate/hydroxypyruvate/2-ketogluconate reductase: J172_02897.
* D-Glucono-1,5-lactone => D-Gluconic acid. D-Glucono-1,5-lactone + H2O <=> D-Gluconic acid (R01519, EC 3.1.1.17). Catalysed by gluconolactonase: J172_00661, J172_04419.
* D-Ribose <=> D-Ribose 5-phosphate. ATP + D-Ribose <=> ADP + D-Ribose 5-phosphate (R01051, EC 2.7.1.15). Catalysed by ribokinase: J172_00936, J172_03257.
* alpha-D-Ribose 1-phosphate <=> D-Ribose 5-phosphate (R01057, EC 5.4.2.2). Catalysed by phosphomannomutase / phosphoglucomutase: J172_03754, J172_04081.
* Deoxyribose <=> 2-Deoxy-D-ribose 5-phosphate. 2-Deoxy-D-ribose 5-phosphate + ADP <=> Deoxyribose + ATP (R02750, EC 2.7.1.15). Catalysed by ribokinase: J172_00936, J172_03257.
* D-Glucose => D-Glucono-1,5-lactone. D-Glucose + Ubiquinone <=> D-Glucono-1,5-lactone + Ubiquinol (R06620, EC 1.1.5.2). Catalysed by quinoprotein glucose dehydrogenase: J172_03387, J172_01777.

## Compounds on the reference map, across all species
Pyruvate; D-Glucose; D-Fructose 6-phosphate; D-Ribose 5-phosphate; D-Glyceraldehyde 3-phosphate; 5-Phospho-alpha-D-ribose 1-diphosphate; D-Ribose; 3-Phospho-D-glycerate; D-Glucono-1,5-lactone; D-Ribulose 5-phosphate; 2-Dehydro-3-deoxy-D-gluconate; beta-D-Glucose; D-Xylulose 5-phosphate; D-Gluconic acid; D-Glycerate; D-Erythrose 4-phosphate; 6-Phospho-D-gluconate; D-Fructose 1,6-bisphosphate; D-Glyceraldehyde; alpha-D-Ribose 1-phosphate; 2-Phospho-D-glycerate; alpha-D-Glucose 6-phosphate; 2-Deoxy-D-ribose 1-phosphate; 2-Deoxy-D-ribose 5-phosphate; D-Ribose 1,5-bisphosphate; beta-D-Glucose 6-phosphate; D-Ribulose 1,5-bisphosphate; 6-Phospho-2-dehydro-D-gluconate; D-Glucono-1,5-lactone 6-phosphate; Deoxyribose; Sedoheptulose; 2-Amino-2-deoxy-D-gluconate; 2-Dehydro-3-deoxy-6-phospho-D-gluconate; Sedoheptulose 7-phosphate; D-arabino-Hex-3-ulose 6-phosphate; 2-Keto-D-gluconic acid; D-Glucosaminate-6-phosphate

## Modules complete in this genome
* Glucuronate degradation, glucuronate => pyruvate + glyceraldehyde-3P (M00061)
* Pentose phosphate pathway (Pentose phosphate cycle) (M00004)
* PRPP biosynthesis, ribose-5P => PRPP (M00005)
* Pentose phosphate pathway, oxidative phase, glucose-6P => ribulose-5P (M00006)
* Pentose phosphate pathway, non-oxidative phase, fructose-6P => ribose-5P (M00007)
* Entner-Doudoroff pathway, glucose-6P => glyceraldehyde-3P + pyruvate (M00008)

## Related pathways
* Glycolysis / Gluconeogenesis; Pentose and glucuronate interconversions; Galactose metabolism; Purine metabolism; Pyrimidine metabolism; Histidine metabolism; Glyoxylate and dicarboxylate metabolism; Vitamin B6 metabolism
